Reactions with no subsystem in Yarrowia lipolytica CLIB122 (part 2 of 3)
Subsystem of blankName (SysBioChalmers/Yarrowia_Multifactor), a genome-scale metabolic model of Yarrowia lipolytica CLIB122. It holds 1000 reactions and 894 genes.

- prot_pool => prot_Q6C4F3 in the cytoplasm. usage_prot_Q6C4F3, encoded by YALI0E27247g.
- prot_pool => prot_Q6C4F5 in the cytoplasm. usage_prot_Q6C4F5, encoded by YALI0E27203g.
- prot_pool => prot_Q6C4F7 in the cytoplasm. usage_prot_Q6C4F7, encoded by YALI0E27159g.
- prot_pool => prot_Q6C4G4 in the cytoplasm. usage_prot_Q6C4G4, encoded by YALI0E27005g.
- prot_pool => prot_Q6C4H2 in the cytoplasm. usage_prot_Q6C4H2, encoded by YALI0E26829g.
- prot_pool => prot_Q6C4H7 in the cytoplasm. usage_prot_Q6C4H7, encoded by YALI0E26719g.
- prot_pool => prot_Q6C4K5 in the cytoplasm. usage_prot_Q6C4K5, encoded by YALI0E26004g.
- prot_pool => prot_Q6C4K6 in the cytoplasm. usage_prot_Q6C4K6, encoded by YALI0E25982g.
- prot_pool => prot_Q6C4L7 in the cytoplasm. usage_prot_Q6C4L7, encoded by YALI0E25740g.
- prot_pool => prot_Q6C4M1 in the cytoplasm. usage_prot_Q6C4M1, encoded by YALI0E25652g.
- ATP [nucleus] + H+_p+1 [nucleus] + NMN [nucleus] + 0.274608 prot_Q6C4M1 [cytoplasm] => diphosphate [nucleus] + NAD [nucleus]. nicotinamide-nucleotide adenylyltransferase, encoded by YALI0E25652g.
- prot_pool => prot_Q6C4N1 in the cytoplasm. usage_prot_Q6C4N1, encoded by YALI0E25091g.
- prot_pool => prot_Q6C4N2 in the cytoplasm. usage_prot_Q6C4N2, encoded by YALI0E25069g.
- prot_pool => prot_Q6C4Q2 in the cytoplasm. usage_prot_Q6C4Q2, encoded by YALI0E24607g.
- prot_pool => prot_Q6C4Q7 in the cytoplasm. usage_prot_Q6C4Q7, encoded by YALI0E24497g.
- prot_pool => prot_Q6C4S2 in the cytoplasm. usage_prot_Q6C4S2, encoded by YALI0E24167g.
- prot_pool => prot_Q6C4S7 in the cytoplasm. usage_prot_Q6C4S7, encoded by YALI0E24057g.
- prot_pool => prot_Q6C4S9 in the cytoplasm. usage_prot_Q6C4S9, encoded by YALI0E24013g.
- prot_pool => prot_Q6C4T0 in the cytoplasm. usage_prot_Q6C4T0, encoded by YALI0E23991g.
- prot_pool => prot_Q6C4T4 in the cytoplasm. usage_prot_Q6C4T4, encoded by YALI0E23859g.
- prot_pool => prot_Q6C4U8 in the cytoplasm. usage_prot_Q6C4U8, encoded by YALI0E23540g.
- prot_pool => prot_Q6C4W0 in the cytoplasm. usage_prot_Q6C4W0, encoded by YALI0E23287g.
- prot_pool => prot_Q6C4X4 in the cytoplasm. usage_prot_Q6C4X4, encoded by YALI0E22979g.
- prot_pool => prot_Q6C4Y7 in the cytoplasm. usage_prot_Q6C4Y7, encoded by YALI0E22649g.
- prot_pool => prot_Q6C4Z3 in the cytoplasm. usage_prot_Q6C4Z3, encoded by YALI0E22462g.
- prot_pool => prot_Q6C504 in the cytoplasm. usage_prot_Q6C504, encoded by YALI0E22198g.
- prot_pool => prot_Q6C513 in the cytoplasm. usage_prot_Q6C513, encoded by YALI0E21934g.
- prot_pool => prot_Q6C536 in the cytoplasm. usage_prot_Q6C536, encoded by YALI0E21351g.
- prot_pool => prot_Q6C539 in the cytoplasm. usage_prot_Q6C539, encoded by YALI0E21241g.
- prot_pool => prot_Q6C541 in the cytoplasm. usage_prot_Q6C541, encoded by YALI0E21197g.
- prot_pool => prot_Q6C549 in the cytoplasm. usage_prot_Q6C549, encoded by YALI0E21021g.
- prot_pool => prot_Q6C551 in the cytoplasm. usage_prot_Q6C551, encoded by YALI0E20977g.
- prot_pool => prot_Q6C563 in the cytoplasm. usage_prot_Q6C563, encoded by YALI0E20713g.
- prot_pool => prot_Q6C564 in the cytoplasm. usage_prot_Q6C564, encoded by YALI0E20691g.
- prot_pool => prot_Q6C574 in the cytoplasm. usage_prot_Q6C574, encoded by YALI0E20471g.
- prot_pool => prot_Q6C576 in the cytoplasm. usage_prot_Q6C576, encoded by YALI0E20427g.
- prot_pool => prot_Q6C579 in the cytoplasm. usage_prot_Q6C579, encoded by YALI0E20361g.
- prot_pool => prot_Q6C581 in the cytoplasm. usage_prot_Q6C581, encoded by YALI0E20273g.
- prot_pool => prot_Q6C584 in the cytoplasm. usage_prot_Q6C584, encoded by YALI0E20207g.
- prot_pool => prot_Q6C586 in the cytoplasm. usage_prot_Q6C586, encoded by YALI0E20163g.
- prot_pool => prot_Q6C597 in the cytoplasm. usage_prot_Q6C597, encoded by YALI0E19921g.
- prot_pool => prot_Q6C5A3 in the cytoplasm. usage_prot_Q6C5A3, encoded by YALI0E19723g.
- prot_pool => prot_Q6C5D5 in the cytoplasm. usage_prot_Q6C5D5, encoded by YALI0E18964g.
- acyl-CoA [endoplasmic reticulum membrane] + 1-acyl-sn-glycerol 3-phosphate [endoplasmic reticulum membrane] + 0.61254 prot_Q6C5D5 [cytoplasm] => CoA [endoplasmic reticulum membrane] + phosphatidate [endoplasmic reticulum membrane]. 1-acyl-sn-gylcerol-3-phosphate acyltransferase, encoded by YALI0E18964g.
- acyl-CoA [lipid particle] + 1-acyl-sn-glycerol 3-phosphate [lipid particle] + 0.61254 prot_Q6C5D5 [cytoplasm] => phosphatidate [lipid particle] + CoA [lipid particle]. 1-acyl-sn-gylcerol-3-phosphate acyltransferase, encoded by YALI0E18964g.
- prot_pool => prot_Q6C5D6 in the cytoplasm. usage_prot_Q6C5D6, encoded by YALI0E18942g.
- prot_pool => prot_Q6C5D8 in the cytoplasm. usage_prot_Q6C5D8, encoded by YALI0E18898g.
- prot_pool => prot_Q6C5F0 in the cytoplasm. usage_prot_Q6C5F0, encoded by YALI0E18634g.
- NADP(+) [mitochondrion] + (S)-malate [mitochondrion] + 0.143144 prot_Q6C5F0 [cytoplasm] => NADPH [mitochondrion] + CO2 [mitochondrion] + pyruvate [mitochondrion]. malic enzyme (NADP), encoded by YALI0E18634g.
- prot_pool => prot_Q6C5F2 in the cytoplasm. usage_prot_Q6C5F2, encoded by YALI0E18590g.
- prot_pool => prot_Q6C5G1 in the cytoplasm. usage_prot_Q6C5G1, encoded by YALI0E18348g.
- prot_pool => prot_Q6C5G4 in the cytoplasm. usage_prot_Q6C5G4, encoded by YALI0E18282g.
- prot_pool => prot_Q6C5G6 in the cytoplasm. usage_prot_Q6C5G6, encoded by YALI0E18238g.
- prot_pool => prot_Q6C5G9 in the cytoplasm. usage_prot_Q6C5G9, encoded by YALI0E18139g.
- prot_pool => prot_Q6C5H1 in the cytoplasm. usage_prot_Q6C5H1, encoded by YALI0E18095g.
- prot_pool => prot_Q6C5H4 in the cytoplasm. usage_prot_Q6C5H4, encoded by YALI0E18029g.
- prot_pool => prot_Q6C5H6 in the cytoplasm. usage_prot_Q6C5H6, encoded by YALI0E17985g.
- prot_pool => prot_Q6C5H7 in the cytoplasm. usage_prot_Q6C5H7, encoded by YALI0E17963g.
- prot_pool => prot_Q6C5H9 in the cytoplasm. usage_prot_Q6C5H9, encoded by YALI0E17919g.
- prot_pool => prot_Q6C5J2 in the cytoplasm. usage_prot_Q6C5J2, encoded by YALI0E17633g.
- prot_pool => prot_Q6C5J7 in the cytoplasm. usage_prot_Q6C5J7, encoded by YALI0E17479g.
- prot_pool => prot_Q6C5K1 in the cytoplasm. usage_prot_Q6C5K1, encoded by YALI0E17391g.
- prot_pool => prot_Q6C5K3 in the cytoplasm. usage_prot_Q6C5K3, encoded by YALI0E17347g.
- prot_pool => prot_Q6C5L8 in the cytoplasm. usage_prot_Q6C5L8, encoded by YALI0E16929g.
- prot_pool => prot_Q6C5L9 in the cytoplasm. usage_prot_Q6C5L9, encoded by YALI0E16907g.
- prot_pool => prot_Q6C5M4 in the cytoplasm. usage_prot_Q6C5M4, encoded by YALI0E16797g.
- prot_pool => prot_Q6C5M6 in the cytoplasm. usage_prot_Q6C5M6, encoded by YALI0E16753g.
- prot_pool => prot_Q6C5M8 in the cytoplasm. usage_prot_Q6C5M8, encoded by YALI0E16709g.
- prot_pool => prot_Q6C5N1 in the cytoplasm. usage_prot_Q6C5N1, encoded by YALI0E16643g.
- prot_pool => prot_Q6C5N9 in the cytoplasm. usage_prot_Q6C5N9, encoded by YALI0E16478g.
- prot_pool => prot_Q6C5P1 in the cytoplasm. usage_prot_Q6C5P1, encoded by YALI0E16434g.
- prot_pool => prot_Q6C5P4 in the cytoplasm. usage_prot_Q6C5P4, encoded by YALI0E16368g.
- prot_pool => prot_Q6C5P5 in the cytoplasm. usage_prot_Q6C5P5, encoded by YALI0E16346g.
- prot_pool => prot_Q6C5Q2 in the cytoplasm. usage_prot_Q6C5Q2, encoded by YALI0E16192g.
- prot_pool => prot_Q6C5Q6 in the cytoplasm. usage_prot_Q6C5Q6, encoded by YALI0E16060g.
- prot_pool => prot_Q6C5Q8 in the cytoplasm. usage_prot_Q6C5Q8, encoded by YALI0E16016g.
- prot_pool => prot_Q6C5R4 in the cytoplasm. usage_prot_Q6C5R4, encoded by YALI0E15840g.
- prot_pool => prot_Q6C5R5 in the cytoplasm. usage_prot_Q6C5R5, encoded by YALI0E15818g.
- prot_pool => prot_Q6C5R8 in the cytoplasm. usage_prot_Q6C5R8, encoded by YALI0E15730g.
- prot_pool => prot_Q6C5R9 in the cytoplasm. usage_prot_Q6C5R9, encoded by YALI0E15708g.
- prot_pool => prot_Q6C5S9 in the cytoplasm. usage_prot_Q6C5S9, encoded by YALI0E15488g.
- prot_pool => prot_Q6C5T9 in the cytoplasm. usage_prot_Q6C5T9, encoded by YALI0E15224g.
- prot_pool => prot_Q6C5U1 in the cytoplasm. usage_prot_Q6C5U1, encoded by YALI0E15180g.
- prot_pool => prot_Q6C5U6 in the cytoplasm. usage_prot_Q6C5U6, encoded by YALI0E15081g.
- prot_pool => prot_Q6C5V2 in the cytoplasm. usage_prot_Q6C5V2, encoded by YALI0E14949g.
- H2O + cis-aconitate + 0.0488509 prot_Q6C5V2 => isocitrate in the cytoplasm. cis-aconitate(3-) to isocitrate, encoded by YALI0E14949g. Closed in the default model.
- prot_pool => prot_Q6C5V8 in the cytoplasm. usage_prot_Q6C5V8, encoded by YALI0E14751g.
- prot_pool => prot_Q6C5V9 in the cytoplasm. usage_prot_Q6C5V9, encoded by YALI0E14729g.
- prot_pool => prot_Q6C5W5 in the cytoplasm. usage_prot_Q6C5W5, encoded by YALI0E14597g.
- prot_pool => prot_Q6C5X0 in the cytoplasm. usage_prot_Q6C5X0, encoded by YALI0E14443g.
- prot_pool => prot_Q6C5X5 in the cytoplasm. usage_prot_Q6C5X5, encoded by YALI0E14322g.
- prot_pool => prot_Q6C5X6 in the cytoplasm. usage_prot_Q6C5X6, encoded by YALI0E14256g.
- prot_pool => prot_Q6C5X7 in the cytoplasm. usage_prot_Q6C5X7, encoded by YALI0E14234g.
- prot_pool => prot_Q6C5X9 in the cytoplasm. usage_prot_Q6C5X9, encoded by YALI0E14190g.
- prot_pool => prot_Q6C5Y3 in the cytoplasm. usage_prot_Q6C5Y3, encoded by YALI0E14102g.
- prot_pool => prot_Q6C624 in the cytoplasm. usage_prot_Q6C624, encoded by YALI0E13123g.
- prot_pool => prot_Q6C627 in the cytoplasm. usage_prot_Q6C627, encoded by YALI0E13057g.
- prot_pool => prot_Q6C635 in the cytoplasm. usage_prot_Q6C635, encoded by YALI0E12837g.
- prot_pool => prot_Q6C638 in the cytoplasm. usage_prot_Q6C638, encoded by YALI0E12683g.
- prot_pool => prot_Q6C648 in the cytoplasm. usage_prot_Q6C648, encoded by YALI0E12463g.
- prot_pool => prot_Q6C649 in the cytoplasm. usage_prot_Q6C649, encoded by YALI0E12441g.
- prot_pool => prot_Q6C664 in the cytoplasm. usage_prot_Q6C664, encoded by YALI0E12089g.
- prot_pool => prot_Q6C673 in the cytoplasm. usage_prot_Q6C673, encoded by YALI0E11913g.
- prot_pool => prot_Q6C682 in the cytoplasm. usage_prot_Q6C682, encoded by YALI0E11671g.
- prot_pool => prot_Q6C690 in the cytoplasm. usage_prot_Q6C690, encoded by YALI0E11495g.
- prot_pool => prot_Q6C695 in the cytoplasm. usage_prot_Q6C695, encoded by YALI0E11385g.
- prot_pool => prot_Q6C6C3 in the cytoplasm. usage_prot_Q6C6C3, encoded by YALI0E10637g.
- prot_pool => prot_Q6C6D0 in the cytoplasm. usage_prot_Q6C6D0, encoded by YALI0E10483g.
- prot_pool => prot_Q6C6D3 in the cytoplasm. usage_prot_Q6C6D3, encoded by YALI0E10417g.
- prot_pool => prot_Q6C6D8 in the cytoplasm. usage_prot_Q6C6D8, encoded by YALI0E10307g.
- prot_pool => prot_Q6C6E2 in the cytoplasm. usage_prot_Q6C6E2, encoded by YALI0E10219g.
- prot_pool => prot_Q6C6E6 in the cytoplasm. usage_prot_Q6C6E6, encoded by YALI0E10144g.
- prot_pool => prot_Q6C6F6 in the cytoplasm. usage_prot_Q6C6F6, encoded by YALI0E09933g.
- prot_pool => prot_Q6C6H1 in the cytoplasm. usage_prot_Q6C6H1, encoded by YALI0E09603g.
- prot_pool => prot_Q6C6H5 in the cytoplasm. usage_prot_Q6C6H5, encoded by YALI0E09493g.
- prot_pool => prot_Q6C6I2 in the cytoplasm. usage_prot_Q6C6I2, encoded by YALI0E09306g.
- prot_pool => prot_Q6C6J2 in the cytoplasm. usage_prot_Q6C6J2, encoded by YALI0E09108g.
- prot_pool => prot_Q6C6K9 in the cytoplasm. usage_prot_Q6C6K9, encoded by YALI0E08617g.
- prot_pool => prot_Q6C6L9 in the cytoplasm. usage_prot_Q6C6L9, encoded by YALI0E08360g.
- prot_pool => prot_Q6C6P0 in the cytoplasm. usage_prot_Q6C6P0, encoded by YALI0E07766g.
- prot_pool => prot_Q6C6P6 in the cytoplasm. usage_prot_Q6C6P6, encoded by YALI0E07535g.
- prot_pool => prot_Q6C6Q4 in the cytoplasm. usage_prot_Q6C6Q4, encoded by YALI0E07271g.
- prot_pool => prot_Q6C6Q5 in the cytoplasm. usage_prot_Q6C6Q5, encoded by YALI0E07205g.
- prot_pool => prot_Q6C6Q7 in the cytoplasm. usage_prot_Q6C6Q7, encoded by YALI0E07161g.
- prot_pool => prot_Q6C6R1 in the cytoplasm. usage_prot_Q6C6R1, encoded by YALI0E07073g.
- prot_pool => prot_Q6C6T0 in the cytoplasm. usage_prot_Q6C6T0, encoded by YALI0E06567g.
- prot_pool => prot_Q6C6T4 in the cytoplasm. usage_prot_Q6C6T4, encoded by YALI0E06479g.
- prot_pool => prot_Q6C6T5 in the cytoplasm. usage_prot_Q6C6T5, encoded by YALI0E06457g.
- prot_pool => prot_Q6C6T7 in the cytoplasm. usage_prot_Q6C6T7, encoded by YALI0E06413g.
- prot_pool => prot_Q6C6U3 in the cytoplasm. usage_prot_Q6C6U3, encoded by YALI0E06193g.
- prot_pool => prot_Q6C6U9 in the cytoplasm. usage_prot_Q6C6U9, encoded by YALI0E06061g.
- prot_pool => prot_Q6C6V5 in the cytoplasm. usage_prot_Q6C6V5, encoded by YALI0E05929g.
- prot_pool => prot_Q6C6W3 in the cytoplasm. usage_prot_Q6C6W3, encoded by YALI0E05753g.
- prot_pool => prot_Q6C6Z1 in the cytoplasm. usage_prot_Q6C6Z1, encoded by YALI0E05137g.
- prot_pool => prot_Q6C6Z5 in the cytoplasm. usage_prot_Q6C6Z5, encoded by YALI0E05049g.
- prot_pool => prot_Q6C6Z6 in the cytoplasm. usage_prot_Q6C6Z6, encoded by YALI0E05027g.
- prot_pool => prot_Q6C6Z7 in the cytoplasm. usage_prot_Q6C6Z7, encoded by YALI0E05005g.
- prot_pool => prot_Q6C700 in the cytoplasm. usage_prot_Q6C700, encoded by YALI0E04939g.
- prot_pool => prot_Q6C704 in the cytoplasm. usage_prot_Q6C704, encoded by YALI0E04807g.
- prot_pool => prot_Q6C706 in the cytoplasm. usage_prot_Q6C706, encoded by YALI0E04763g.
- prot_pool => prot_Q6C731 in the cytoplasm. usage_prot_Q6C731, encoded by YALI0E04224g.
- prot_pool => prot_Q6C737 in the cytoplasm. usage_prot_Q6C737, encoded by YALI0E04048g.
- prot_pool => prot_Q6C741 in the cytoplasm. usage_prot_Q6C741, encoded by YALI0E03960g.
- prot_pool => prot_Q6C773 in the cytoplasm. usage_prot_Q6C773, encoded by YALI0E03212g.
- prot_pool => prot_Q6C776 in the cytoplasm. usage_prot_Q6C776, encoded by YALI0E03146g.
- prot_pool => prot_Q6C780 in the cytoplasm. usage_prot_Q6C780, encoded by YALI0E03058g.
- prot_pool => prot_Q6C791 in the cytoplasm. usage_prot_Q6C791, encoded by YALI0E02728g.
- prot_pool => prot_Q6C793 in the cytoplasm. usage_prot_Q6C793, encoded by YALI0E02684g.
- prot_pool => prot_Q6C7A4 in the cytoplasm. usage_prot_Q6C7A4, encoded by YALI0E02398g.
- prot_pool => prot_Q6C7A8 in the cytoplasm. usage_prot_Q6C7A8, encoded by YALI0E02310g.
- prot_pool => prot_Q6C7A9 in the cytoplasm. usage_prot_Q6C7A9, encoded by YALI0E02288g.
- prot_pool => prot_Q6C7B1 in the cytoplasm. usage_prot_Q6C7B1, encoded by YALI0E02244g.
- prot_pool => prot_Q6C7B5 in the cytoplasm. usage_prot_Q6C7B5, encoded by YALI0E02156g.
- prot_pool => prot_Q6C7B8 in the cytoplasm. usage_prot_Q6C7B8, encoded by YALI0E02090g.
- prot_pool => prot_Q6C7C7 in the cytoplasm. usage_prot_Q6C7C7, encoded by YALI0E01892g.
- prot_pool => prot_Q6C7F4 in the cytoplasm. usage_prot_Q6C7F4, encoded by YALI0E01254g.
- prot_pool => prot_Q6C7H3 in the cytoplasm. usage_prot_Q6C7H3, encoded by YALI0E00836g.
- prot_pool => prot_Q6C7I2 in the cytoplasm. usage_prot_Q6C7I2, encoded by YALI0E00638g.
- prot_pool => prot_Q6C7I7 in the cytoplasm. usage_prot_Q6C7I7, encoded by YALI0E00528g.
- prot_pool => prot_Q6C7J1 in the cytoplasm. usage_prot_Q6C7J1, encoded by YALI0E00418g.
- prot_pool => prot_Q6C7J6 in the cytoplasm. usage_prot_Q6C7J6, encoded by YALI0E00264g.
- prot_pool => prot_Q6C7J7 in the cytoplasm. usage_prot_Q6C7J7, encoded by YALI0E00242g.
- prot_pool => prot_Q6C7L2 in the cytoplasm. usage_prot_Q6C7L2, encoded by YALI0D27170g.
- prot_pool => prot_Q6C7L4 in the cytoplasm. usage_prot_Q6C7L4, encoded by YALI0D27126g.
- prot_pool => prot_Q6C7L9 in the cytoplasm. usage_prot_Q6C7L9, encoded by YALI0D27016g.
- prot_pool => prot_Q6C7P9 in the cytoplasm. usage_prot_Q6C7P9, encoded by YALI0D26367g.
- prot_pool => prot_Q6C7R0 in the cytoplasm. usage_prot_Q6C7R0, encoded by YALI0D26147g.
- prot_pool => prot_Q6C7R6 in the cytoplasm. usage_prot_Q6C7R6, encoded by YALI0D25938g.
- prot_pool => prot_Q6C7S1 in the cytoplasm. usage_prot_Q6C7S1, encoded by YALI0D25828g.
- prot_pool => prot_Q6C7T0 in the cytoplasm. usage_prot_Q6C7T0, encoded by YALI0D25630g.
- prot_pool => prot_Q6C7T3 in the cytoplasm. usage_prot_Q6C7T3, encoded by YALI0D25564g.
- prot_pool => prot_Q6C7T7 in the cytoplasm. usage_prot_Q6C7T7, encoded by YALI0D25476g.
- prot_pool => prot_Q6C7U6 in the cytoplasm. usage_prot_Q6C7U6, encoded by YALI0D25234g.
- prot_pool => prot_Q6C7U9 in the cytoplasm. usage_prot_Q6C7U9, encoded by YALI0D25168g.
- prot_pool => prot_Q6C7X0 in the cytoplasm. usage_prot_Q6C7X0, encoded by YALI0D24651g.
- prot_pool => prot_Q6C7X2 in the cytoplasm. usage_prot_Q6C7X2, encoded by YALI0D24629g.
- prot_pool => prot_Q6C7X3 in the cytoplasm. usage_prot_Q6C7X3, encoded by YALI0D24607g.
- prot_pool => prot_Q6C7Y1 in the cytoplasm. usage_prot_Q6C7Y1, encoded by YALI0D24431g.
- prot_pool => prot_Q6C7Y2 in the cytoplasm. usage_prot_Q6C7Y2, encoded by YALI0D24409g.
- prot_pool => prot_Q6C806 in the cytoplasm. usage_prot_Q6C806, encoded by YALI0D23815g.
- prot_pool => prot_Q6C812 in the cytoplasm. usage_prot_Q6C812, encoded by YALI0D23683g.
- prot_pool => prot_Q6C814 in the cytoplasm. usage_prot_Q6C814, encoded by YALI0D23639g.
- prot_pool => prot_Q6C823 in the cytoplasm. usage_prot_Q6C823, encoded by YALI0D23397g.
- prot_pool => prot_Q6C826 in the cytoplasm. usage_prot_Q6C826, encoded by YALI0D23331g.
- prot_pool => prot_Q6C844 in the cytoplasm. usage_prot_Q6C844, encoded by YALI0D22891g.
- prot_pool => prot_Q6C846 in the cytoplasm. usage_prot_Q6C846, encoded by YALI0D22847g.
- prot_pool => prot_Q6C859 in the cytoplasm. usage_prot_Q6C859, encoded by YALI0D22484g.
- prot_pool => prot_Q6C868 in the cytoplasm. usage_prot_Q6C868, encoded by YALI0D22264g.
- prot_pool => prot_Q6C877 in the cytoplasm. usage_prot_Q6C877, encoded by YALI0D22022g.
- prot_pool => prot_Q6C878 in the cytoplasm. usage_prot_Q6C878, encoded by YALI0D22000g.
- prot_pool => prot_Q6C893 in the cytoplasm. usage_prot_Q6C893, encoded by YALI0D21604g.
- prot_pool => prot_Q6C897 in the cytoplasm. usage_prot_Q6C897, encoded by YALI0D21530g.
- prot_pool => prot_Q6C8B6 in the cytoplasm. usage_prot_Q6C8B6, encoded by YALI0D21010g.
- prot_pool => prot_Q6C8C2 in the cytoplasm. usage_prot_Q6C8C2, encoded by YALI0D20878g.
- prot_pool => prot_Q6C8C4 in the cytoplasm. usage_prot_Q6C8C4, encoded by YALI0D20834g.
- prot_pool => prot_Q6C8C6 in the cytoplasm. usage_prot_Q6C8C6, encoded by YALI0D20768g.
- prot_pool => prot_Q6C8C7 in the cytoplasm. usage_prot_Q6C8C7, encoded by YALI0D20724g.
- prot_pool => prot_Q6C8E6 in the cytoplasm. usage_prot_Q6C8E6, encoded by YALI0D20262g.
- prot_pool => prot_Q6C8F2 in the cytoplasm. usage_prot_Q6C8F2, encoded by YALI0D20152g.
- prot_pool => prot_Q6C8F4 in the cytoplasm. usage_prot_Q6C8F4, encoded by YALI0D20108g.
- prot_pool => prot_Q6C8F6 in the cytoplasm. usage_prot_Q6C8F6, encoded by YALI0D20064g.
- prot_pool => prot_Q6C8G9 in the cytoplasm. usage_prot_Q6C8G9, encoded by YALI0D19756g.
- prot_pool => prot_Q6C8I1 in the cytoplasm. usage_prot_Q6C8I1, encoded by YALI0D19426g.
- prot_pool => prot_Q6C8J1 in the cytoplasm. usage_prot_Q6C8J1, encoded by YALI0D19206g.
- prot_pool => prot_Q6C8J2 in the cytoplasm. usage_prot_Q6C8J2, encoded by YALI0D19184g.
- prot_pool => prot_Q6C8J4 in the cytoplasm. usage_prot_Q6C8J4, encoded by YALI0D19140g.
- prot_pool => prot_Q6C8K4 in the cytoplasm. usage_prot_Q6C8K4, encoded by YALI0D18920g.
- prot_pool => prot_Q6C8K6 in the cytoplasm. usage_prot_Q6C8K6, encoded by YALI0D18876g.
- prot_pool => prot_Q6C8M0 in the cytoplasm. usage_prot_Q6C8M0, encoded by YALI0D18568g.
- prot_pool => prot_Q6C8M5 in the cytoplasm. usage_prot_Q6C8M5, encoded by YALI0D18458g.
- prot_pool => prot_Q6C8M8 in the cytoplasm. usage_prot_Q6C8M8, encoded by YALI0D18403g.
- ergosterol + UDP-D-glucose + 6.65315 prot_Q6C8M8 => H+_p+1 + ergosterol 3-beta-D-glucoside + UDP in the cytoplasm. UDP-glucose:ergosterol glucosyltransferase, encoded by YALI0D18403g.
- prot_pool => prot_Q6C8M9 in the cytoplasm. usage_prot_Q6C8M9, encoded by YALI0D18381g.
- prot_pool => prot_Q6C8N1 in the cytoplasm. usage_prot_Q6C8N1, encoded by YALI0D18337g.
- prot_pool => prot_Q6C8N4 in the cytoplasm. usage_prot_Q6C8N4, encoded by YALI0D18271g.
- prot_pool => prot_Q6C8P9 in the cytoplasm. usage_prot_Q6C8P9, encoded by YALI0D17974g.
- prot_pool => prot_Q6C8Q1 in the cytoplasm. usage_prot_Q6C8Q1, encoded by YALI0D17930g.
- prot_pool => prot_Q6C8Q3 in the cytoplasm. usage_prot_Q6C8Q3, encoded by YALI0D17864g.
- ATP [lipid particle] + linoleate [lipid particle] + CoA [lipid particle] + 0.824184 prot_Q6C8Q3 [cytoplasm] => AMP [lipid particle] + linoleoyl-CoA [lipid particle] + diphosphate [lipid particle]. fatty-acid--CoA ligase (octadecadienoate), lipid particle, encoded by YALI0D17864g.
- linoleate [peroxisome] + CoA [peroxisome] + ATP [peroxisome] + 0.824184 prot_Q6C8Q3 [cytoplasm] => linoleoyl-CoA [peroxisome] + AMP [peroxisome] + diphosphate [peroxisome]. fatty-acid--CoA ligase (octadecadienoate), peroxisome, encoded by YALI0D17864g.
- prot_pool => prot_Q6C8Q4 in the cytoplasm. usage_prot_Q6C8Q4, encoded by YALI0D17842g.
- prot_pool => prot_Q6C8R1 in the cytoplasm. usage_prot_Q6C8R1, encoded by YALI0D17688g.
- prot_pool => prot_Q6C8R7 in the cytoplasm. usage_prot_Q6C8R7, encoded by YALI0D17556g.
- prot_pool => prot_Q6C8R8 in the cytoplasm. usage_prot_Q6C8R8, encoded by YALI0D17534g.
- acyl-CoA [lipid particle] + 1-acyl-sn-glycerol 3-phosphate [lipid particle] + 0.00134603 prot_Q6C8R8 [cytoplasm] => phosphatidate [lipid particle] + CoA [lipid particle]. 1-acyl-sn-gylcerol-3-phosphate acyltransferase, encoded by YALI0D17534g.
- prot_pool => prot_Q6C8S0 in the cytoplasm. usage_prot_Q6C8S0, encoded by YALI0D17490g.
- prot_pool => prot_Q6C8S4 in the cytoplasm. usage_prot_Q6C8S4, encoded by YALI0D17402g.
- isocitrate [extracellular] + 1.108 prot_Q6C8S4 [cytoplasm] =>. EXC OUT m1803, encoded by YALI0D17402g.
- prot_pool => prot_Q6C8T8 in the cytoplasm. usage_prot_Q6C8T8, encoded by YALI0D17072g.
- prot_pool => prot_Q6C8T9 in the cytoplasm. usage_prot_Q6C8T9, encoded by YALI0D17050g.
- prot_pool => prot_Q6C8V1 in the cytoplasm. usage_prot_Q6C8V1, encoded by YALI0D16797g.
- prot_pool => prot_Q6C8V3 in the cytoplasm. usage_prot_Q6C8V3, encoded by YALI0D16753g.
- prot_pool => prot_Q6C8V7 in the cytoplasm. usage_prot_Q6C8V7, encoded by YALI0D16643g.
- prot_pool => prot_Q6C8W4 in the cytoplasm. usage_prot_Q6C8W4, encoded by YALI0D16379g.
- prot_pool => prot_Q6C8W9 in the cytoplasm. usage_prot_Q6C8W9, encoded by YALI0D16269g.
- prot_pool => prot_Q6C8X5 in the cytoplasm. usage_prot_Q6C8X5, encoded by YALI0D16137g.
- prot_pool => prot_Q6C8Z4 in the cytoplasm. usage_prot_Q6C8Z4, encoded by YALI0D15598g.
- prot_pool => prot_Q6C902 in the cytoplasm. usage_prot_Q6C902, encoded by YALI0D15422g.
- prot_pool => prot_Q6C903 in the cytoplasm. usage_prot_Q6C903, encoded by YALI0D15400g.
- prot_pool => prot_Q6C909 in the cytoplasm. usage_prot_Q6C909, encoded by YALI0D15268g.
- prot_pool => prot_Q6C924 in the cytoplasm. usage_prot_Q6C924, encoded by YALI0D14894g.
- prot_pool => prot_Q6C926 in the cytoplasm. usage_prot_Q6C926, encoded by YALI0D14850g.
- prot_pool => prot_Q6C928 in the cytoplasm. usage_prot_Q6C928, encoded by YALI0D14762g.
- prot_pool => prot_Q6C939 in the cytoplasm. usage_prot_Q6C939, encoded by YALI0D14476g.
- prot_pool => prot_Q6C946 in the cytoplasm. usage_prot_Q6C946, encoded by YALI0D14322g.
- prot_pool => prot_Q6C952 in the cytoplasm. usage_prot_Q6C952, encoded by YALI0D13970g.
- prot_pool => prot_Q6C968 in the cytoplasm. usage_prot_Q6C968, encoded by YALI0D13596g.
- prot_pool => prot_Q6C985 in the cytoplasm. usage_prot_Q6C985, encoded by YALI0D13112g.
- prot_pool => prot_Q6C9B1 in the cytoplasm. usage_prot_Q6C9B1, encoded by YALI0D12584g.
- prot_pool => prot_Q6C9C1 in the cytoplasm. usage_prot_Q6C9C1, encoded by YALI0D12386g.
- prot_pool => prot_Q6C9D4 in the cytoplasm. usage_prot_Q6C9D4, encoded by YALI0D12100g.
- prot_pool => prot_Q6C9E5 in the cytoplasm. usage_prot_Q6C9E5, encoded by YALI0D11836g.
- prot_pool => prot_Q6C9E6 in the cytoplasm. usage_prot_Q6C9E6, encoded by YALI0D11814g.
- prot_pool => prot_Q6C9F1 in the cytoplasm. usage_prot_Q6C9F1, encoded by YALI0D11704g.
- prot_pool => prot_Q6C9G6 in the cytoplasm. usage_prot_Q6C9G6, encoded by YALI0D11374g.
- prot_pool => prot_Q6C9H5 in the cytoplasm. usage_prot_Q6C9H5, encoded by YALI0D11176g.
- prot_pool => prot_Q6C9H7 in the cytoplasm. usage_prot_Q6C9H7, encoded by YALI0D11110g.
- prot_pool => prot_Q6C9K0 in the cytoplasm. usage_prot_Q6C9K0, encoded by YALI0D10593g.
- prot_pool => prot_Q6C9L5 in the cytoplasm. usage_prot_Q6C9L5, encoded by YALI0D10131g.
- prot_pool => prot_Q6C9M0 in the cytoplasm. usage_prot_Q6C9M0, encoded by YALI0D10043g.
- prot_pool => prot_Q6C9M8 in the cytoplasm. usage_prot_Q6C9M8, encoded by YALI0D09867g.
- prot_pool => prot_Q6C9P6 in the cytoplasm. usage_prot_Q6C9P6, encoded by YALI0D09361g.
- H2O + cis-aconitate + 0.0763747 prot_Q6C9P6 => isocitrate in the cytoplasm. cis-aconitate(3-) to isocitrate, encoded by YALI0D09361g. Closed in the default model.
- prot_pool => prot_Q6C9P9 in the cytoplasm. usage_prot_Q6C9P9, encoded by YALI0D09295g.
- prot_pool => prot_Q6C9Q0 in the cytoplasm. usage_prot_Q6C9Q0, encoded by YALI0D09273g.
- prot_pool => prot_Q6C9Q2 in the cytoplasm. usage_prot_Q6C9Q2, encoded by YALI0D09229g.
- sedoheptulose 1,7-bisphosphate + 0.0947051 prot_Q6C9Q2 => phosphate + sedoheptulose 7-phosphate in the cytoplasm. sedoheptulose bisphosphatase, encoded by YALI0D09229g.
- prot_pool => prot_Q6C9S7 in the cytoplasm. usage_prot_Q6C9S7, encoded by YALI0D08690g.
- prot_pool => prot_Q6C9T5 in the cytoplasm. usage_prot_Q6C9T5, encoded by YALI0D08514g.
- prot_pool => prot_Q6C9U1 in the cytoplasm. usage_prot_Q6C9U1, encoded by YALI0D08382g.
- prot_pool => prot_Q6C9U9 in the cytoplasm. usage_prot_Q6C9U9, encoded by YALI0D08206g.
- prot_pool => prot_Q6C9V5 in the cytoplasm. usage_prot_Q6C9V5, encoded by YALI0D07986g.
- prot_pool => prot_Q6C9V7 in the cytoplasm. usage_prot_Q6C9V7, encoded by YALI0D07942g.
- prot_pool => prot_Q6C9X2 in the cytoplasm. usage_prot_Q6C9X2, encoded by YALI0D07634g.
- prot_pool => prot_Q6C9Y3 in the cytoplasm. usage_prot_Q6C9Y3, encoded by YALI0D07392g.
- prot_pool => prot_Q6C9Y4 in the cytoplasm. usage_prot_Q6C9Y4, encoded by YALI0D07370g.
- prot_pool => prot_Q6C9Z8 in the cytoplasm. usage_prot_Q6C9Z8, encoded by YALI0D07062g.
- prot_pool => prot_Q6CA02 in the cytoplasm. usage_prot_Q6CA02, encoded by YALI0D06974g.
- prot_pool => prot_Q6CA04 in the cytoplasm. usage_prot_Q6CA04, encoded by YALI0D06930g.
- prot_pool => prot_Q6CA10 in the cytoplasm. usage_prot_Q6CA10, encoded by YALI0D06798g.
- prot_pool => prot_Q6CA24 in the cytoplasm. usage_prot_Q6CA24, encoded by YALI0D06501g.
- prot_pool => prot_Q6CA28 in the cytoplasm. usage_prot_Q6CA28, encoded by YALI0D06413g.
- prot_pool => prot_Q6CA32 in the cytoplasm. usage_prot_Q6CA32, encoded by YALI0D06325g.
- prot_pool => prot_Q6CA33 in the cytoplasm. usage_prot_Q6CA33, encoded by YALI0D06303g.
- prot_pool => prot_Q6CA34 in the cytoplasm. usage_prot_Q6CA34, encoded by YALI0D06281g.
- prot_pool => prot_Q6CA45 in the cytoplasm. usage_prot_Q6CA45, encoded by YALI0D05995g.
- prot_pool => prot_Q6CA52 in the cytoplasm. usage_prot_Q6CA52, encoded by YALI0D05819g.
- prot_pool => prot_Q6CA53 in the cytoplasm. usage_prot_Q6CA53, encoded by YALI0D05797g.
- prot_pool => prot_Q6CA61 in the cytoplasm. usage_prot_Q6CA61, encoded by YALI0D05621g.
- prot_pool => prot_Q6CA97 in the cytoplasm. usage_prot_Q6CA97, encoded by YALI0D04741g.
- prot_pool => prot_Q6CAB0 in the cytoplasm. usage_prot_Q6CAB0, encoded by YALI0D04378g.
- prot_pool => prot_Q6CAB6 in the cytoplasm. usage_prot_Q6CAB6, encoded by YALI0D04246g.
- prot_pool => prot_Q6CAB8 in the cytoplasm. usage_prot_Q6CAB8, encoded by YALI0D04202g.
- prot_pool => prot_Q6CAC3 in the cytoplasm. usage_prot_Q6CAC3, encoded by YALI0D04092g.
- prot_pool => prot_Q6CAE1 in the cytoplasm. usage_prot_Q6CAE1, encoded by YALI0D03619g.
- prot_pool => prot_Q6CAE7 in the cytoplasm. usage_prot_Q6CAE7, encoded by YALI0D03480g.
- prot_pool => prot_Q6CAF2 in the cytoplasm. usage_prot_Q6CAF2, encoded by YALI0D03333g.
- ADP [nucleus] + TRX1 [nucleus] + 0.508436 prot_Q6CAF2 [cytoplasm] => H2O [nucleus] + dADP [nucleus] + TRX1-disulphide [nucleus]. ribonucleotide reductase, encoded by YALI0D03333g.
- TRX1 [nucleus] + CDP [nucleus] + 0.416845 prot_Q6CAF2 [cytoplasm] => H2O [nucleus] + TRX1-disulphide [nucleus] + dCDP [nucleus]. ribonucleotide reductase, encoded by YALI0D03333g.
- TRX1 [nucleus] + GDP [nucleus] + 0.59126 prot_Q6CAF2 [cytoplasm] => H2O [nucleus] + TRX1-disulphide [nucleus] + dGDP [nucleus]. ribonucleotide reductase, encoded by YALI0D03333g.
- prot_pool => prot_Q6CAF6 in the cytoplasm. usage_prot_Q6CAF6, encoded by YALI0D03179g.
- prot_pool => prot_Q6CAF8 in the cytoplasm. usage_prot_Q6CAF8, encoded by YALI0D03135g.
- prot_pool => prot_Q6CAG1 in the cytoplasm. usage_prot_Q6CAG1, encoded by YALI0D03069g.
- prot_pool => prot_Q6CAH9 in the cytoplasm. usage_prot_Q6CAH9, encoded by YALI0D02629g.
- prot_pool => prot_Q6CAI4 in the cytoplasm. usage_prot_Q6CAI4, encoded by YALI0D02497g.
- prot_pool => prot_Q6CAJ1 in the cytoplasm. usage_prot_Q6CAJ1, encoded by YALI0D02321g.
- prot_pool => prot_Q6CAJ7 in the cytoplasm. usage_prot_Q6CAJ7, encoded by YALI0D02167g.
- prot_pool => prot_Q6CAJ8 in the cytoplasm. usage_prot_Q6CAJ8, encoded by YALI0D02145g.
- prot_pool => prot_Q6CAL4 in the cytoplasm. usage_prot_Q6CAL4, encoded by YALI0D01738g.
- prot_pool => prot_Q6CAL6 in the cytoplasm. usage_prot_Q6CAL6, encoded by YALI0D01694g.
- prot_pool => prot_Q6CAN2 in the cytoplasm. usage_prot_Q6CAN2, encoded by YALI0D01309g.
- prot_pool => prot_Q6CAN4 in the cytoplasm. usage_prot_Q6CAN4, encoded by YALI0D01265g.
- prot_pool => prot_Q6CAP1 in the cytoplasm. usage_prot_Q6CAP1, encoded by YALI0D01111g.
- prot_pool => prot_Q6CAP2 in the cytoplasm. usage_prot_Q6CAP2, encoded by YALI0D01089g.
- prot_pool => prot_Q6CAR4 in the cytoplasm. usage_prot_Q6CAR4, encoded by YALI0D00605g.
- prot_pool => prot_Q6CAR5 in the cytoplasm. usage_prot_Q6CAR5, encoded by YALI0D00583g.
- prot_pool => prot_Q6CAR8 in the cytoplasm. usage_prot_Q6CAR8, encoded by YALI0D00495g.
- prot_pool => prot_Q6CAS4 in the cytoplasm. usage_prot_Q6CAS4, encoded by YALI0D00363g.
- prot_pool => prot_Q6CAT5 in the cytoplasm. usage_prot_Q6CAT5, encoded by YALI0D00132g.
- prot_pool => prot_Q6CAU0 in the cytoplasm. usage_prot_Q6CAU0, encoded by YALI0C24354g.
- prot_pool => prot_Q6CAV2 in the cytoplasm. usage_prot_Q6CAV2, encoded by YALI0C24101g.
- prot_pool => prot_Q6CAV8 in the cytoplasm. usage_prot_Q6CAV8, encoded by YALI0C23969g.
- prot_pool => prot_Q6CAW6 in the cytoplasm. usage_prot_Q6CAW6, encoded by YALI0C23793g.
- prot_pool => prot_Q6CAY2 in the cytoplasm. usage_prot_Q6CAY2, encoded by YALI0C23408g.
- prot_pool => prot_Q6CAY4 in the cytoplasm. usage_prot_Q6CAY4, encoded by YALI0C23364g.
- prot_pool => prot_Q6CAY5 in the cytoplasm. usage_prot_Q6CAY5, encoded by YALI0C23342g.
- prot_pool => prot_Q6CAY7 in the cytoplasm. usage_prot_Q6CAY7, encoded by YALI0C23298g.
- prot_pool => prot_Q6CAZ2 in the cytoplasm. usage_prot_Q6CAZ2, encoded by YALI0C23210g.
- prot_pool => prot_Q6CB38 in the cytoplasm. usage_prot_Q6CB38, encoded by YALI0C22165g.
- prot_pool => prot_Q6CB42 in the cytoplasm. usage_prot_Q6CB42, encoded by YALI0C22088g.
- isocitrate [extracellular] + 2.00152 prot_Q6CB42 [cytoplasm] =>. EXC OUT m1803, encoded by YALI0C22088g.
- prot_pool => prot_Q6CB72 in the cytoplasm. usage_prot_Q6CB72, encoded by YALI0C21406g.
- prot_pool => prot_Q6CB89 in the cytoplasm. usage_prot_Q6CB89, encoded by YALI0C21065g.
- prot_pool => prot_Q6CBA5 in the cytoplasm. usage_prot_Q6CBA5, encoded by YALI0C20669g.
- prot_pool => prot_Q6CBB0 in the cytoplasm. usage_prot_Q6CBB0, encoded by YALI0C20427g.
- prot_pool => prot_Q6CBB1 in the cytoplasm. usage_prot_Q6CBB1, encoded by YALI0C20405g.
- prot_pool => prot_Q6CBB8 in the cytoplasm. usage_prot_Q6CBB8, encoded by YALI0C20265g.
- prot_pool => prot_Q6CBD2 in the cytoplasm. usage_prot_Q6CBD2, encoded by YALI0C19866g.
- prot_pool => prot_Q6CBD9 in the cytoplasm. usage_prot_Q6CBD9, encoded by YALI0C19712g.
- prot_pool => prot_Q6CBE4 in the cytoplasm. usage_prot_Q6CBE4, encoded by YALI0C19624g.
- prot_pool => prot_Q6CBG0 in the cytoplasm. usage_prot_Q6CBG0, encoded by YALI0C19195g.
- prot_pool => prot_Q6CBG4 in the cytoplasm. usage_prot_Q6CBG4, encoded by YALI0C19085g.
- prot_pool => prot_Q6CBH1 in the cytoplasm. usage_prot_Q6CBH1, encoded by YALI0C18799g.
- prot_pool => prot_Q6CBH3 in the cytoplasm. usage_prot_Q6CBH3, encoded by YALI0C18755g.
- prot_pool => prot_Q6CBI1 in the cytoplasm. usage_prot_Q6CBI1, encoded by YALI0C18535g.
- prot_pool => prot_Q6CBI6 in the cytoplasm. usage_prot_Q6CBI6, encoded by YALI0C18425g.
- prot_pool => prot_Q6CBJ6 in the cytoplasm. usage_prot_Q6CBJ6, encoded by YALI0C18205g.
- prot_pool => prot_Q6CBK6 in the cytoplasm. usage_prot_Q6CBK6, encoded by YALI0C17941g.
- H2O [Golgi] + UDP [Golgi] + 3.57595 prot_Q6CBK6 [cytoplasm] => H+_p+1 [Golgi] + phosphate [Golgi] + UMP [Golgi]. nucleoside diphosphatase, encoded by YALI0C17941g.
- GDP [Golgi] + H2O [Golgi] + 0.00434501 prot_Q6CBK6 [cytoplasm] => H+_p+1 [Golgi] + phosphate [Golgi] + GMP [Golgi]. nucleoside-diphosphatase (GDP), Golgi, encoded by YALI0C17941g.
- prot_pool => prot_Q6CBL1 in the cytoplasm. usage_prot_Q6CBL1, encoded by YALI0C17831g.
- prot_pool => prot_Q6CBM4 in the cytoplasm. usage_prot_Q6CBM4, encoded by YALI0C17303g.